One subsystem of bin24.mdl (vicru93/Community-scale-metabolic-modelling-in-AD), a genome-scale metabolic model of an organism or community that the file does not name: 4 reactions and 1 gene.
The model file names no subsystems; reactions are grouped by the subsystem or pathway that their identifiers have in BiGG, VMH, KEGG or MetaCyc, so a group may be only a fragment of its pathway.

- D-Ribulose5-phosphate => Formate + H+ + 3-4-dihydroxy-2-butanone4-phosphate in the cytosol. D-ribulose 5-phosphate formate-lyase (L-3,4-dihydroxybutan-2-one 4-phosphate-forming) (EC 4.1.99.12), encoded by bin24_SPAdes_re-assembly_contigs.fa_assembly.RAST.CDS.1461.
- 3 H2O + GTP => PPi + Formate + 3 H+ + 2,5-Diamino-6-(5'-phosphoribosylamino)-4-pyrimidineone in the cytosol. GTP 7,8-8,9-dihydrolase (diphosphate-forming) (EC 3.5.4.25), encoded by bin24_SPAdes_re-assembly_contigs.fa_assembly.RAST.CDS.1461.
- ATP + Riboflavin => FMN + ADP + H+ in the cytosol. ATP:riboflavin 5'-phosphotransferase (EC 2.7.1.26), no gene assigned.
- ATP + FMN => PPi + FAD in the cytosol. ATP:FMN adenylyltransferase (EC 2.7.7.2), no gene assigned.

Subsystem: Riboflavin metabolism